AGORA2 Enterococcus faecium UAA722: Glycine, serine, alanine, and threonine metabolism
Organism: Enterococcus faecium UAA722
8 reactions and 8 genes.

- L-Aspartate 4-semialdehyde + NADP+ + phosphate <-> 4-Phospho-L-aspartate + H+ + NADPH in the cytosol. aspartate-semialdehyde dehydrogenase (EC 1.2.1.11), encoded by 1157460.3.446_2.peg.
- L-aspartate + ATP <-> 4-Phospho-L-aspartate + ADP in the cytosol. aspartate kinase (EC 2.7.2.4), encoded by 1157460.3.447.peg.
- S-Aminomethyldihydrolipoylprotein + 5,6,7,8-Tetrahydrofolate -> Dihydrolipolprotein + 5,10-Methylenetetrahydrofolate + Ammonium in the cytosol. glycine cleavage complex (EC 2.1.2.10), encoded by SKE_RS05760 and unknown gene.
- Dihydrolipolprotein + NAD+ -> H+ + Lipoylprotein + NADH in the cytosol. glycine-cleavage complex (EC 1.8.1.4), encoded by (SKE_RS05760 and unknown gene) or (SKE_RS05760 and unknown genes.
- L-serine + 5,6,7,8-Tetrahydrofolate <-> Glycine + H2O + 5,10-Methylenetetrahydrofolate in the cytosol. Glycine Hydroxymethyltransferase, Reversible (EC 2.1.2.1), encoded by 1157460.3.2011.peg.
- Acetyl-CoA + Glycine <-> L-2-amino-3-oxobutanoic acid + CoA in the cytosol. glycine C-acetyltransferase (EC 2.3.1.29), encoded by 1157460.3.1320_4.peg.
- 3-Phospho-D-glycerate + NAD+ <-> 3-phosphonatooxypyruvate(3-) + H+ + NADH in the cytosol. 3-Phospho-D-glycerateNAD+ 2-oxidoreductase (EC 1.1.1.95), encoded by 1157460.3.1967.peg or 1157460.3.2468.peg.
- NAD+ + L-threonine -> L-2-amino-3-oxobutanoic acid + H+ + NADH in the cytosol. L-threonine dehydrogenase (EC 1.1.1.103), encoded by 1157460.3.1319.peg.